Lactobacillus mucosae strain KHPX11 (Tjmoutinho/Lactobacillus): Terpenoid backbone biosynthesis
Organism: Limosilactobacillus mucosae
9 reactions and 10 genes.
The model file names no subsystems; reactions are grouped by the subsystem or pathway that their identifiers have in BiGG, VMH, KEGG or MetaCyc, so a group may be only a fragment of its pathway.

1. ATP:(R)-mevalonate 5-phosphotransferase (rxn01607_c), EC 2.7.1.36
   ATP + Mevalonic acid <-> ADP + H+ + 5-phosphomevalonate  (cytosol)
   Genes: 97478_._21_._peg_._346 or (97478_._21_._peg_._1620 or 97478_._21_._peg_._1758 or 97478_._21_._peg_._354)

2. ATP:(R)-5-phosphomevalonate phosphotransferase (rxn02322_c), EC 2.7.4.2
   ATP + H+ + 5-phosphomevalonate <-> ADP + 5-diphosphomevalonate  (cytosol)
   Genes: 97478_._21_._peg_._348

3. ATP:(R)-5-diphosphomevalonate carboxy-lyase (adding ATP; isopentenyl-diphosphate-forming) (rxn00829_c), EC 4.1.1.33
   ATP + 5-diphosphomevalonate -> ADP + Phosphate + CO2 + Isopentenyldiphosphate  (cytosol)
   Genes: 97478_._21_._peg_._347

4. Isopentenyl-diphosphate delta3-delta2-isomerase (rxn00830_c), EC 5.3.3.2
   Isopentenyldiphosphate <-> DMAPP  (cytosol)
   Genes: 97478_._21_._peg_._349

5. Dimethylallyl-diphosphate:isopentenyl-diphosphate (rxn01213_c), EC 2.5.1.1
   Isopentenyldiphosphate + DMAPP -> PPi + H+ + Geranyldiphosphate  (cytosol)
   Genes: 97478_._21_._peg_._526

6. Geranyl-diphosphate:isopentenyl-diphosphate geranyltrans-transferase (rxn01466_c), EC 2.5.1.10
   Isopentenyldiphosphate + Geranyldiphosphate -> PPi + H+ + Farnesyldiphosphate  (cytosol)
   Genes: 97478_._21_._peg_._526 or 97478_._21_._peg_._526

7. Undecaprenyl diphosphate synthase (rxn09345_c), EC 2.5.1.31
   8 Isopentenyldiphosphate + Farnesyldiphosphate <-> 8 PPi + 8 H+ + Bactoprenyl diphosphate  (cytosol)
   Genes: 97478_._21_._peg_._933

8. (2E,6E)-farnesyl-diphosphate:isopentenyl-diphosphate farnesyltranstransferase (adding 3 isopentenyl units) (rxn13477_c), EC 2.5.1.83
   3 Isopentenyldiphosphate + Farnesyldiphosphate -> 3 PPi + 3 H+ + all-trans-Hexaprenyl diphosphate  (cytosol)

9. (R)-Mevalonate:NAD+ oxidoreductase (CoA-acetylating) (rxn01500_c), EC 1.1.1.88
   2 NAD + CoA + Mevalonic acid <-> 2 NADH + 2 H+ + HMG-CoA  (cytosol)
   Genes: 97478_._21_._peg_._256

Genes: 97478_._21_._peg_._349, 97478_._21_._peg_._347, 97478_._21_._peg_._346, 97478_._21_._peg_._1620, 97478_._21_._peg_._1758, 97478_._21_._peg_._354, 97478_._21_._peg_._256, 97478_._21_._peg_._526, 97478_._21_._peg_._348, 97478_._21_._peg_._933